Model Exported from COBRA Toolbox (emilpaulitz/PCM): MetaCyc:Calvin-Benson-Bassham cycle
Organism: an organism or community that the file does not name
10 reactions and 32 genes.

1. D-Fructose-1,6-bisphosphate 1-phosphohydrolase, EC 3.1.3.11
   H2O, water + Fructose 1,6-bisphosphate -> Orthophosphate + 2 H+, proton + D-Fructose 6-phosphate  (chloroplast)
   Genes: LOC103722531

2. D-Fructose 6-phosphate:D-glyceraldehyde-3-phosphate glycolaldehyde transferase, EC 2.2.1.1
   D-Fructose 6-phosphate + Glyceraldehyde 3-phosphate <-> 2 H+, proton + Xylulose 5-phosphate + Erythrose 4-phosphate  (chloroplast)
   Genes: LOC103719448 or LOC103723776 or lcl_NC_052408.1_prot_XP_008813030.1_301 or lcl_NC_052408.1_prot_XP_026656039.1_302

3. D-fructose-1,6-bisphosphate D-glyceraldehyde-3-phosphate-lyase (glycerone-phosphate-forming), EC 4.1.2.13
   Fructose 1,6-bisphosphate <-> 4 H+, proton + Dihydroxyacetone phosphate + Glyceraldehyde 3-phosphate  (chloroplast)
   Genes: LOC103701278 or LOC103703210 or LOC108511071 or lcl_NC_052400.1_prot_XP_017696744.2_1239 or lcl_NC_052401.1_prot_XP_008784213.2_68 or lcl_NC_052405.1_prot_XP_008781507.2_70

4. D-glyceraldehyde-3-phosphate aldose-ketose-isomerase, EC 5.3.1.1
   Glyceraldehyde 3-phosphate <-> Dihydroxyacetone phosphate  (chloroplast)
   Genes: LOC103714060

5. sedoheptulose 1,7-bisphosphate D-glyceraldehyde-3-phosphate-lyase, EC 4.1.2.13
   Sedoheptulose 1,7-bisphosphate <-> Dihydroxyacetone phosphate + Erythrose 4-phosphate  (chloroplast)
   Genes: LOC103701278 or LOC103703210 or LOC108511071 or lcl_NC_052400.1_prot_XP_017696744.2_1239 or lcl_NC_052401.1_prot_XP_008784213.2_68 or lcl_NC_052405.1_prot_XP_008781507.2_70

6. D-Ribulose-5-phosphate 3-epimerase, EC 5.1.3.1
   Ribulose 5-phosphate <-> Xylulose 5-phosphate  (chloroplast)
   Genes: LOC103700230 or lcl_NC_052400.1_prot_XP_008780412.2_784 or lcl_NC_052400.1_prot_XP_008780416.2_783 or lcl_NC_052400.1_prot_XP_026657856.2_785

7. Sedoheptulose 1,7-bisphosphate 1-phosphohydrolase, EC 3.1.3.11, 3.1.3.37
   H2O, water + Sedoheptulose 1,7-bisphosphate -> Orthophosphate + Sedoheptulose 7-phosphate  (chloroplast)
   Genes: LOC103704063 or LOC103722531

8. Ru5P kinase, EC 2.7.1.19
   Adenosine 5-triphosphate + Ribulose 5-phosphate -> Adenosine 5-diphosphate + H+, proton + Ribulose 1,5-bisphosphate  (chloroplast)
   Genes: LOC103706299 or LOC103723861 or LOC120110784 or lcl_NC_052393.1_prot_XP_008788584.1_601 or lcl_NC_052396.1_prot_XP_038982297.1_89 or lcl_NC_052408.1_prot_XP_008813156.2_60 or lcl_NC_052408.1_prot_XP_038970629.1_59
   KEGG R01523

9. ATP:3-phospho-D-glycerate 1-phosphotransferase, EC 2.7.2.3
   Adenosine 5-triphosphate + 3-Phosphoglycerate <-> Adenosine 5-diphosphate + 3-Phospho-D-glyceroyl phosphate  (chloroplast)
   Genes: LOC103696938 or lcl_NC_052407.1_prot_XP_008776889.2_291 or lcl_NC_052407.1_prot_XP_008805982.2_292

10. RuBisCO, EC 4.1.1.39
   H2O, water + CO2, carbon dioxide + Ribulose 1,5-bisphosphate -> 2 H+, proton + 2 3-Phosphoglycerate + rubisco carboxylation/oxygenation constraint  (chloroplast)
   Genes: (rbcL_GeneID:8890518_ribulose and At1g67090) or (rbcL_GeneID:8890518_ribulose and At5g38410) or (rbcL_GeneID:8890518_ribulose and At5g38420) or (rbcL_GeneID:8890518_ribulose and At5g38430)
   KEGG R00024

Genes: LOC103722531, LOC103714060, LOC103719448, LOC103723776, lcl_NC_052408.1_prot_XP_008813030.1_301, lcl_NC_052408.1_prot_XP_026656039.1_302, LOC103701278, LOC103703210, LOC108511071, lcl_NC_052400.1_prot_XP_017696744.2_1239, lcl_NC_052401.1_prot_XP_008784213.2_68, lcl_NC_052405.1_prot_XP_008781507.2_70, LOC103696938, lcl_NC_052407.1_prot_XP_008776889.2_291, lcl_NC_052407.1_prot_XP_008805982.2_292, LOC103700230, lcl_NC_052400.1_prot_XP_008780412.2_784, lcl_NC_052400.1_prot_XP_008780416.2_783, lcl_NC_052400.1_prot_XP_026657856.2_785, LOC103704063, rbcL_GeneID:8890518_ribulose, At1g67090, At5g38410, At5g38420, At5g38430, LOC103706299, LOC103723861, LOC120110784, lcl_NC_052393.1_prot_XP_008788584.1_601, lcl_NC_052396.1_prot_XP_038982297.1_89, lcl_NC_052408.1_prot_XP_008813156.2_60, lcl_NC_052408.1_prot_XP_038970629.1_59